Cardiolipin Biosynthesis CL(20:3(11Z,14Z,17Z)/18:2(9Z,12Z)/18:1(9Z)/22:5(4Z,7Z,10Z,13Z,16Z)) (SMP0703814)

Organism: Rattus norvegicus
Category: Metabolite Pathway / Metabolic

Summary
Cardiolipin (CL) is an important component of the inner mitochondrial membrane where it constitutes about 20% of the total lipid composition. It is essential for the optimal function of numerous enzymes that are involved in mitochondrial energy metabolism (Wikipedia). Cardiolipin biosynthesis occurs mainly in the mitochondria, but there also exists an alternative synthesis route for CDP-diacylglycerol that takes place in the endoplasmic reticulum. This second route may supplement this pathway. All membrane-localized enzymes are coloured dark green in the image. First, dihydroxyacetone phosphate (or glycerone phosphate) from glycolysis is used by the cytosolic enzyme glycerol-3-phosphate dehydrogenase [NAD(+)] to synthesize sn-glycerol 3-phosphate. Second, the mitochondrial outer membrane enzyme glycerol-3-phosphate acyltransferase esterifies an acyl-group to the sn-1 position of sn-glycerol 3-phosphate to form 1-acyl-sn-glycerol 3-phosphate (lysophosphatidic acid or LPA). Third, the enzyme 1-acyl-sn-glycerol-3-phosphate acyltransferase converts LPA into phosphatidic acid (PA or 1,2-diacyl-sn-glycerol 3-phosphate) by esterifying an acyl-group to the sn-2 position of the glycerol backbone. PA is then transferred to the inner mitochondrial membrane to continue cardiolipin synthesis. Fourth, magnesium-dependent phosphatidate cytidylyltransferase catalyzes the conversion of PA into CDP-diacylglycerol. Fifth, CDP-diacylglycerol--glycerol-3-phosphate 3-phosphatidyltransferase synthesizes phosphatidylglycerophosphate (PGP). Sixth, phosphatidylglycerophosphatase and protein-tyrosine phosphatase dephosphorylates PGP to form phosphatidylglycerol (PG). Last, cardiolipin synthase catalyzes the synthesis of cardiolipin by transferring a phosphatidyl group from a second CDP-diacylglycerol to PG. It requires a divalent metal cation cofactor.

References
PMID 15057822, PMID 22673903, PMID 15489334, PMID 15632090